SGB_008 (petemeng/metagenomics-best-practices): L-methionine degradation I (to L-homocysteine)
Organism: an organism or community that the file does not name
4 reactions and 2 genes.
The model file names no subsystems; reactions are grouped by the subsystem or pathway that their identifiers have in BiGG, VMH, KEGG or MetaCyc, so a group may be only a fragment of its pathway.

1. ATP:L-methionine S-adenosyltransferase, EC 2.5.1.6
   H2O + ATP + L-Methionine → PPi + Phosphate + H+ + S-Adenosyl-L-methionine  (cytosol)
   Genes: SGB_008__k141_30477_1

2. S-Adenosyl-L-homocysteine hydrolase, EC 3.13.2.1
   H2O + S-Adenosyl-homocysteine ⇌ Homocysteine + Adenosine  (cytosol)
   Genes: SGB_008__k141_29638_4

3. Se-Adenosylselenohomocysteine hydrolase, EC 3.13.2.1
   H2O + Se-Adenosylselenohomocysteine ⇌ Adenosine + Selenohomocysteine  (cytosol)
   Genes: SGB_008__k141_29638_4

4. ATP:L-selenomethione S-adenosyltransferase, EC 2.5.1.6
   H2O + ATP + Selenomethionine → PPi + Phosphate + H+ + Se-Adenosylselenomethionine  (cytosol)
   Genes: SGB_008__k141_30477_1